Cardiolipin Biosynthesis CL(i-12:0/a-13:0/a-21:0/a-17:0)[rac] (SMP0356860)

Organism: Homo sapiens
Category: Metabolite Pathway / Metabolic

Description:
Cardiolipin (CL) is an important component of the inner mitochondrial membrane where it constitutes about 20% of the total lipid composition. It is essential for the optimal function of numerous enzymes that are involved in mitochondrial energy metabolism (Wikipedia). Cardiolipin biosynthesis occurs mainly in the mitochondria, but there also exists an alternative synthesis route for CDP-diacylglycerol that takes place in the endoplasmic reticulum. This second route may supplement this pathway. All membrane-localized enzymes are coloured dark green in the image. First, dihydroxyacetone phosphate (or glycerone phosphate) from glycolysis is used by the cytosolic enzyme glycerol-3-phosphate dehydrogenase [NAD(+)] to synthesize sn-glycerol 3-phosphate. Second, the mitochondrial outer membrane enzyme glycerol-3-phosphate acyltransferase esterifies an acyl-group to the sn-1 position of sn-glycerol 3-phosphate to form 1-acyl-sn-glycerol 3-phosphate (lysophosphatidic acid or LPA). Third, the enzyme 1-acyl-sn-glycerol-3-phosphate acyltransferase converts LPA into phosphatidic acid (PA or 1,2-diacyl-sn-glycerol 3-phosphate) by esterifying an acyl-group to the sn-2 position of the glycerol backbone. PA is then transferred to the inner mitochondrial membrane to continue cardiolipin synthesis. Fourth, magnesium-dependent phosphatidate cytidylyltransferase catalyzes the conversion of PA into CDP-diacylglycerol. Fifth, CDP-diacylglycerol--glycerol-3-phosphate 3-phosphatidyltransferase synthesizes phosphatidylglycerophosphate (PGP). Sixth, phosphatidylglycerophosphatase and protein-tyrosine phosphatase dephosphorylates PGP to form phosphatidylglycerol (PG). Last, cardiolipin synthase catalyzes the synthesis of cardiolipin by transferring a phosphatidyl group from a second CDP-diacylglycerol to PG. It requires a divalent metal cation cofactor.

Reactions among these elements:
1. Dihydroxyacetone phosphate + NADH => Glycerol 3-phosphate + NAD; catalyst: Glycerol-3-phosphate dehydrogenase [NAD(+)], cytoplasmic (GPD1)
2. Isododecanoyl-CoA + Glycerol 3-phosphate => Coenzyme A + LysoPA(i-12:0/0:0); catalyst: Glycerol-3-phosphate acyltransferase (GPAM)
3. LysoPA(i-12:0/0:0) + Anteisotridecanoyl-CoA => PA(i-12:0/a-13:0) + Coenzyme A; catalyst: 1-Acyl-sn-glycerol-3-phosphate acyltransferase epsilon (AGPAT5)
4. Cytidine triphosphate + PA(i-12:0/a-13:0) => Pyrophosphate + CDP-DG(i-12:0/a-13:0); catalyst: Phosphatidate cytidylyltransferase 2 (CDS2)
5. CDP-DG(i-12:0/a-13:0) + Glycerol 3-phosphate => PGP(i-12:0/a-13:0) + Cytidine monophosphate; catalyst: CDP-diacylglycerol--glycerol-3-phosphate 3-phosphatidyltransferase, mitochondrial (PGS1)

Proteins:
Glycerol-3-phosphate dehydrogenase [NAD(+)], cytoplasmic (GPD1, P21695); 1-Acyl-sn-glycerol-3-phosphate acyltransferase epsilon (AGPAT5, Q9NUQ2); Phosphatidate cytidylyltransferase 2 (CDS2, O95674); CDP-diacylglycerol--glycerol-3-phosphate 3-phosphatidyltransferase, mitochondrial (PGS1, Q32NB8); Phosphatidylglycerophosphatase and protein-tyrosine phosphatase 1 (PTPMT1, Q8WUK0); Cardiolipin synthase (CRLS1, Q9UJA2); Glycerol-3-phosphate acyltransferase

Genes in the diagram:
GPAM

Metabolites:
Anteisotridecanoyl-CoA; CDP-DG(a-21:0/a-17:0); CDP-DG(i-12:0/a-13:0); Coenzyme A; Cytidine monophosphate; Cytidine triphosphate; Dihydroxyacetone phosphate; Glycerol 3-phosphate; Hydrogen Ion; Isododecanoyl-CoA; LysoPA(i-12:0/0:0); NAD; NADH; PA(i-12:0/a-13:0); PG(16:0/16:0); PGP(i-12:0/a-13:0); Phosphate; Pyrophosphate; Water

References:
PMID 16678169, PMID 21173190, PMID 22409430, PMID 18238778, PMID 16460752, PMID 24549054, PMID 7772607, PMID 14702039, PMID 17974005